Model Exported from COBRA Toolbox (pwendering/COMMIT): Reactions with no subsystem (part 3 of 9)
Organism: an organism or community that the file does not name
1764 reactions and 970 genes.

381. MNXR136006_c
   H2O + UDP-N-acetylmuramoyl-L-alanyl-D-gamma-glutamyl-meso-2,6-diaminopimelate-D-alanine -> UDP-N-acetylmuramoyl-L-alanyl-D-gamma-glutamyl-meso-2,6-diaminopimelate + D-Alanine  (cytosol)

382. MNXR95693_c
   L-Alanine <-> D-Alanine  (cytosol)
   Genes: Soil761|Soil761.peg.3096

383. MNXR95697_c
   D-Alanine + Pyridoxal 5'-phosphate -> Pyruvate + Pyridoxamine 5'-phosphate  (cytosol)

384. MNXR102425_c
   Coenzyme A + Pyruvate + Nicotinamide adenine dinucleotide -> Nicotinamide adenine dinucleotide - reduced + CO2 + Acetyl-CoA  (cytosol)
   Genes: Soil761|Soil761.peg.1867 or (Soil761|Soil761.peg.1 and Soil761|Soil761.peg.4295) or (Soil761|Soil761.peg.2112 and Soil761|Soil761.peg.2113 and Soil761|Soil761.peg.2114)

385. MNXR100660_c
   Acetoacetyl-CoA + H2O + Acetyl-CoA -> H+ + Coenzyme A + Hydroxymethylglutaryl CoA C27H39N7O20P3S  (cytosol)

386. MNXR100662_c
   Hydroxymethylglutaryl CoA C27H39N7O20P3S -> Acetoacetate + Acetyl-CoA  (cytosol)
   Genes: Soil761|Soil761.peg.3250

387. MNXR102148_c
   Acetoacetate + Succinyl-CoA -> Acetoacetyl-CoA + Succinate  (cytosol)
   Genes: (Soil761|Soil761.peg.1618 and Soil761|Soil761.peg.1620) or (Soil761|Soil761.peg.1618 and Soil761|Soil761.peg.4360) or (Soil761|Soil761.peg.4360 and Soil761|Soil761.peg.4361)

388. MNXR95194_c_2
   Coenzyme A + Acetoacetyl-CoA -> 2 Acetyl-CoA  (cytosol)
   Genes: Soil761|Soil761.peg.2732 or Soil761|Soil761.peg.698

389. MNXR100751_c
   Hexanoate (n-C6:0) + Acetyl-CoA -> Hexanoyl-CoA (n-C6:0CoA) + Acetate  (cytosol)
   Genes: Soil761|Soil761.peg.1827

390. MNXR95303_c
   Hexanoyl-CoA (n-C6:0CoA) + Flavin adenine dinucleotide oxidized <-> Flavin adenine dinucleotide reduced + Trans-Hex-2-enoyl-CoA  (cytosol)
   Genes: Soil761|Soil761.peg.4560

391. MNXR95308_c
   H+ + Nicotinamide adenine dinucleotide - reduced + Trans-Hex-2-enoyl-CoA -> Hexanoyl-CoA (n-C6:0CoA) + Nicotinamide adenine dinucleotide  (cytosol)
   Genes: Soil761|Soil761.peg.4560 or Soil761|Soil761.peg.714

392. MNXR99139_c
   Hexanoyl-CoA (n-C6:0CoA) + H2O -> H+ + Coenzyme A + Hexanoate (n-C6:0)  (cytosol)
   Genes: Soil761|Soil761.peg.1002

393. MNXR117632_c
   H+ + Nicotinamide adenine dinucleotide - reduced + Trans-Hex-2-enoyl-CoA -> Hexanoyl CoA + Nicotinamide adenine dinucleotide  (cytosol)
   Genes: Soil761|Soil761.peg.714

394. MNXR106854_c
   Butanoyl-CoA + Acetate <-> Acetyl-CoA + Butyrate  (cytosol)
   Genes: Soil761|Soil761.peg.4360 or Soil761|Soil761.peg.1620 or Soil761|Soil761.peg.1618 or Soil761|Soil761.peg.1827

395. MNXR100911_c
   23 H+ + Acetyl-CoA + 8 Malonyl-CoA + 16 Nicotinamide adenine dinucleotide phosphate - reduced -> 9 Coenzyme A + 8 CO2 + 7 H2O + Octadecanoate (n-C18:0) + 16 Nicotinamide adenine dinucleotide phosphate  (cytosol)
   Genes: (Soil761|Soil761.peg.379 and Soil761|Soil761.peg.6) or (Soil761|Soil761.peg.379 and Soil761|Soil761.peg.3879 and Soil761|Soil761.peg.6) or (Soil761|Soil761.peg.379 and Soil761|Soil761.peg.3879 and Soil761|Soil761.peg.6 and Soil761|Soil761.peg.679)

396. MNXR99259_c
   9 Coenzyme A + 8 H2O + Octadecanoate (n-C18:0) + ATP + 8 Flavin adenine dinucleotide oxidized + 8 Nicotinamide adenine dinucleotide -> 8 H+ + 8 Nicotinamide adenine dinucleotide - reduced + Diphosphate + AMP + 9 Acetyl-CoA + 8 Flavin adenine dinucleotide reduced  (cytosol)
   Genes: (Soil761|Soil761.peg.2048 and Soil761|Soil761.peg.4539) or (Soil761|Soil761.peg.211 and Soil761|Soil761.peg.2732)

397. MNXR100913_c
   H+ + Malonyl-[acyl-carrier protein] + Acetyl-CoA -> Coenzyme A + Acetoacetyl-ACP + CO2  (cytosol)
   Genes: Soil761|Soil761.peg.379 or (Soil761|Soil761.peg.379 and Soil761|Soil761.peg.6)

398. MNXR96378_c
   14 H+ + Acetoacetyl-ACP + 4 Malonyl-[acyl-carrier protein] + 10 Nicotinamide adenine dinucleotide phosphate - reduced -> 4 CO2 + 5 H2O + 10 Nicotinamide adenine dinucleotide phosphate + Dodecanoyl-ACP (n-C12:0ACP) + 4 Acyl carrier protein  (cytosol)
   Genes: Soil761|Soil761.peg.699

399. MNXR99087_c
   H2O + Dodecanoyl-ACP (n-C12:0ACP) -> H+ + Dodecanoate (n-C12:0) + Acyl carrier protein  (cytosol)
   Genes: Soil761|Soil761.peg.3713

400. MNXR123649_c
   Coenzyme A + Myristoyl ACP <-> Tetradecanoyl-CoA (n-C14:0CoA) + Acyl carrier protein  (cytosol)
   Genes: Soil761|Soil761.peg.3

401. MNXR114020_c
   H+ + Coenzyme A + hexadecanoyl acp <-> Palmitoyl-CoA (n-C16:0CoA) + Acyl carrier protein  (cytosol)
   Genes: Soil761|Soil761.peg.3

402. MNXR99131_c
   H2O + Palmitoyl-CoA (n-C16:0CoA) -> H+ + Hexadecanoate (n-C16:0) + Coenzyme A  (cytosol)
   Genes: Soil761|Soil761.peg.1002 or Soil761|Soil761.peg.1790

403. MNXR99257_c
   Hexadecanoate (n-C16:0) + 8 Coenzyme A + 7 H2O + ATP + 7 Flavin adenine dinucleotide oxidized + 7 Nicotinamide adenine dinucleotide -> 7 H+ + 7 Nicotinamide adenine dinucleotide - reduced + Diphosphate + AMP + 8 Acetyl-CoA + 7 Flavin adenine dinucleotide reduced  (cytosol)
   Genes: (Soil761|Soil761.peg.2048 and Soil761|Soil761.peg.4539) or (Soil761|Soil761.peg.211 and Soil761|Soil761.peg.2732)

404. MNXR100915_c
   22 H+ + Acetyl-CoA + 8 Malonyl-CoA + 15 Nicotinamide adenine dinucleotide phosphate - reduced -> 9 Coenzyme A + 8 CO2 + 7 H2O + Octadecenoate (n-C18:1) + 15 Nicotinamide adenine dinucleotide phosphate  (cytosol)
   Genes: (Soil761|Soil761.peg.379 and Soil761|Soil761.peg.6) or (Soil761|Soil761.peg.379 and Soil761|Soil761.peg.3879 and Soil761|Soil761.peg.6) or (Soil761|Soil761.peg.379 and Soil761|Soil761.peg.3879 and Soil761|Soil761.peg.6 and Soil761|Soil761.peg.679)

405. MNXR99168_c
   Coenzyme A + ATP + Octadecenoate (n-C18:1) -> Diphosphate + AMP + Octadecenoyl-CoA (n-C18:1CoA)  (cytosol)
   Genes: Soil761|Soil761.peg.2344 or Soil761|Soil761.peg.4540 or Soil761|Soil761.peg.661

406. MNXR96942_c
   Octadecenoyl-CoA (n-C18:1CoA) <-> Trans-Octadec-2-enoyl-CoA  (cytosol)
   Genes: Soil761|Soil761.peg.2047 or Soil761|Soil761.peg.211 or Soil761|Soil761.peg.2159

407. MNXR95317_c
   Stearoyl-CoA (n-C18:0CoA) + Flavin adenine dinucleotide oxidized <-> Flavin adenine dinucleotide reduced + Trans-Octadec-2-enoyl-CoA  (cytosol)
   Genes: Soil761|Soil761.peg.4560

408. MNXR97893_c
   (S)-3-Hydroxyoctadecanoyl-CoA <-> H2O + Trans-Octadec-2-enoyl-CoA  (cytosol)
   Genes: Soil761|Soil761.peg.2047 or Soil761|Soil761.peg.211 or Soil761|Soil761.peg.2159 or Soil761|Soil761.peg.2731

409. MNXR99134_c
   Octadecenoyl-CoA (n-C18:1CoA) + H2O -> H+ + Coenzyme A + Octadecenoate (n-C18:1)  (cytosol)
   Genes: Soil761|Soil761.peg.1002

410. MNXR99246_c
   9 Coenzyme A + 8 H2O + ATP + Octadecenoate (n-C18:1) + 7 Flavin adenine dinucleotide oxidized + 8 Nicotinamide adenine dinucleotide -> 8 H+ + 8 Nicotinamide adenine dinucleotide - reduced + Diphosphate + AMP + 9 Acetyl-CoA + 7 Flavin adenine dinucleotide reduced  (cytosol)
   Genes: Soil761|Soil761.peg.2048 and Soil761|Soil761.peg.4539

411. MNXR100917_c
   17 H+ + Acetyl-CoA + 6 Malonyl-CoA + 12 Nicotinamide adenine dinucleotide phosphate - reduced -> 7 Coenzyme A + 6 CO2 + Tetradecanoate (n-C14:0) + 5 H2O + 12 Nicotinamide adenine dinucleotide phosphate  (cytosol)
   Genes: (Soil761|Soil761.peg.379 and Soil761|Soil761.peg.6) or (Soil761|Soil761.peg.379 and Soil761|Soil761.peg.3879 and Soil761|Soil761.peg.6) or (Soil761|Soil761.peg.379 and Soil761|Soil761.peg.3879 and Soil761|Soil761.peg.6 and Soil761|Soil761.peg.679)

412. MNXR99396_c
   3 H+ + Tetradecanoate (n-C14:0) + Malonyl-CoA + 2 Nicotinamide adenine dinucleotide phosphate - reduced -> Hexadecanoate (n-C16:0) + Coenzyme A + CO2 + H2O + 2 Nicotinamide adenine dinucleotide phosphate  (cytosol)
   Genes: Soil761|Soil761.peg.3713

413. MNXR99402_c
   3 H+ + Hexadecanoate (n-C16:0) + Malonyl-CoA + 2 Nicotinamide adenine dinucleotide phosphate - reduced -> Coenzyme A + CO2 + H2O + Octadecanoate (n-C18:0) + 2 Nicotinamide adenine dinucleotide phosphate  (cytosol)
   Genes: Soil761|Soil761.peg.3713

414. MNXR101146_c
   H2O + 1-octadecanoyl-sn-glycerol 3-phosphate <-> H+ + Octadecanoate (n-C18:0) + Glycerol 3-phosphate  (cytosol)
   Genes: Soil761|Soil761.peg.1477 or Soil761|Soil761.peg.767

415. MNXR99164_c
   Coenzyme A + Octadecanoate (n-C18:0) + ATP -> Diphosphate + AMP + Stearoyl-CoA (n-C18:0CoA)  (cytosol)
   Genes: Soil761|Soil761.peg.661

416. MNXR99133_c
   H2O + Stearoyl-CoA (n-C18:0CoA) -> H+ + Coenzyme A + Octadecanoate (n-C18:0)  (cytosol)
   Genes: Soil761|Soil761.peg.1002

417. MNXR117987_c
   3 Acetoacetyl-ACP + Octadecanoate (n-C18:0) + ATP -> Diphosphate + AMP + 2 a stearoyl-[acp]  (cytosol)
   Genes: Soil761|Soil761.peg.2653 or Soil761|Soil761.peg.4236

418. MNXR111353_c
   H+ + Nicotinamide adenine dinucleotide - reduced + Trans-octadec-2-enoyl-[acyl-carrier protein] <-> 2 a stearoyl-[acp] + Nicotinamide adenine dinucleotide  (cytosol)
   Genes: Soil761|Soil761.peg.1043

419. MNXR136209_c
   H+ + Stearoyl-CoA (n-C18:0CoA) + 1-octadecanoyl-sn-glycerol 3-phosphate -> Coenzyme A + 1,2-dioctadecanoyl-sn-glycerol 3-phosphate  (cytosol)
   Genes: Soil761|Soil761.peg.258 or Soil761|Soil761.peg.4223 or Soil761|Soil761.peg.4241 or Soil761|Soil761.peg.4409 or Soil761|Soil761.peg.632

420. MNXR99857_c
   Palmitoyl-ACP (n-C16:0ACP) + Glycerol 3-phosphate -> 1-hexadecanoyl-sn-glycerol 3-phosphate + Acyl carrier protein  (cytosol)

421. MNXR101144_c
   H2O + 1-hexadecanoyl-sn-glycerol 3-phosphate <-> 2 H+ + Hexadecanoate (n-C16:0) + Glycerol 3-phosphate  (cytosol)
   Genes: Soil761|Soil761.peg.767 or Soil761|Soil761.peg.1477

422. MNXR117986_c
   Hexadecanoate (n-C16:0) + 3 Acetoacetyl-ACP + ATP -> Diphosphate + AMP + 2 hexadecanoyl acp  (cytosol)
   Genes: Soil761|Soil761.peg.2653 or Soil761|Soil761.peg.4236

423. MNXR109258_c
   Nicotinamide adenine dinucleotide + 2 hexadecanoyl acp <-> H+ + Nicotinamide adenine dinucleotide - reduced + Trans-Hexadec-2-enoyl-[acyl-carrier protein]  (cytosol)
   Genes: Soil761|Soil761.peg.1043

424. MNXR109259_c
   H+ + Trans-Hexadec-2-enoyl-[acyl-carrier protein] + Nicotinamide adenine dinucleotide phosphate - reduced -> Nicotinamide adenine dinucleotide phosphate + hexadecanoyl acp  (cytosol)
   Genes: Soil761|Soil761.peg.679

425. MNXR111351_c
   2 Malonyl-[acyl-carrier protein] + 2 hexadecanoyl acp -> a 3-oxooctadecanoyl-[acp] + CO2 + Acyl carrier protein  (cytosol)
   Genes: Soil761|Soil761.peg.6 or Soil761|Soil761.peg.3391

426. MNXR111352_c
   H+ + a 3-oxooctadecanoyl-[acp] + Nicotinamide adenine dinucleotide phosphate - reduced <-> Nicotinamide adenine dinucleotide phosphate + (R)-3-Hydroxyoctadecanoyl-[acyl-carrier protein]  (cytosol)
   Genes: Soil761|Soil761.peg.678 or Soil761|Soil761.peg.699 or Soil761|Soil761.peg.3291

427. MNXR110413_c
   Acetyl-CoA + 7 Malonyl-CoA + Acyl carrier protein <-> 7 Coenzyme A + 7 CO2 + 3,5,7,9,11,13,15-Heptaoxo-hexadecanoyl-[acp]  (cytosol)
   Genes: Soil761|Soil761.peg.6 or Soil761|Soil761.peg.3391

428. MNXR112693_c
   8 Malonyl-CoA + Acyl carrier protein <-> 8 Coenzyme A + 8 CO2 + 3,5,7,9,11,13,15-Heptaoxo-hexadecanoyl-[acp]  (cytosol)
   Genes: Soil761|Soil761.peg.6 or Soil761|Soil761.peg.3391

429. MNXR99859_c
   Glycerol 3-phosphate + Cis-hexadec-9-enoyl-[acyl-carrier protein] (n-C16:1) -> 1-hexadec-9-enoyl-sn-glycerol 3-phosphate + Acyl carrier protein  (cytosol)

430. MNXR95564_c
   Cis-hexadec-9-enoyl-[acyl-carrier protein] (n-C16:1) + 1-hexadec-9-enoyl-sn-glycerol 3-phosphate -> 1,2-dihexadec-9-enoyl-sn-glycerol 3-phosphate + Acyl carrier protein  (cytosol)
   Genes: Soil761|Soil761.peg.4223

431. MNXR97159_c
   H+ + CTP + 1,2-dihexadec-9-enoyl-sn-glycerol 3-phosphate -> Diphosphate + CDP-1,2-dihexadec-9-enoylglycerol  (cytosol)

432. MNXR102594_c
   CDP-1,2-dihexadec-9-enoylglycerol + Glycerol 3-phosphate -> H+ + CMP + Phosphatidylglycerophosphate (dihexadec-9-enoyl, n-C16:1)  (cytosol)

433. MNXR135845_c
   H2O + 1-hexadec-9-enoyl-sn-glycerol 3-phosphate <-> 2 H+ + Glycerol 3-phosphate + hexadecenoate  (cytosol)
   Genes: Soil761|Soil761.peg.767 or Soil761|Soil761.peg.1477

434. MNXR99860_c
   Octadecanoyl-ACP (n-C18:0ACP) + Glycerol 3-phosphate -> 1-octadecanoyl-sn-glycerol 3-phosphate + Acyl carrier protein  (cytosol)

435. MNXR99862_c
   Glycerol 3-phosphate + Cis-octadec-11-enoyl-[acyl-carrier protein] (n-C18:1) -> 1-octadec-11-enoyl-sn-glycerol 3-phosphate + Acyl carrier protein  (cytosol)

436. MNXR135846_c
   H2O + 1-octadec-11-enoyl-sn-glycerol 3-phosphate <-> 2 H+ + octadecenoate + Glycerol 3-phosphate  (cytosol)
   Genes: Soil761|Soil761.peg.1477 or Soil761|Soil761.peg.767

437. MNXR142316_c
   H2O + L 2 Lysophosphatidylethanolamine <-> H+ + octadecenoate + Glycerophosphoethanolamine  (cytosol)
   Genes: Soil761|Soil761.peg.767 or Soil761|Soil761.peg.1477

438. MNXR99875_c
   Flavin adenine dinucleotide oxidized + Glycerol 3-phosphate -> Flavin adenine dinucleotide reduced + Dihydroxyacetone phosphate  (cytosol)
   Genes: Soil761|Soil761.peg.4500 or Soil761|Soil761.peg.798

439. MNXR99459_c
   D-Fructose 1,6-bisphosphate <-> Glyceraldehyde 3-phosphate + Dihydroxyacetone phosphate  (cytosol)
   Genes: Soil761|Soil761.peg.1609 or Soil761|Soil761.peg.4526

440. MNXR138326_c
   D-Fructose 6-phosphate <-> Dihydroxyacetone + Glyceraldehyde 3-phosphate  (cytosol)

441. MNXR97361_c
   ATP + Dihydroxyacetone -> H+ + ADP + Dihydroxyacetone phosphate  (cytosol)
   Genes: Soil761|Soil761.peg.3882 or Soil761|Soil761.peg.799

442. MNXR99460_c
   D-Fructose 1-phosphate <-> D-Glyceraldehyde + Dihydroxyacetone phosphate  (cytosol)
   Genes: Soil761|Soil761.peg.4526

443. MNXR95709_c
   H+ + Nicotinamide adenine dinucleotide - reduced + D-Glyceraldehyde <-> Nicotinamide adenine dinucleotide + Glycerol  (cytosol)
   Genes: Soil761|Soil761.peg.204 or Soil761|Soil761.peg.2904

444. MNXR100348_c
   ATP + Glycerol -> H+ + Glycerol 3-phosphate + ADP  (cytosol)
   Genes: Soil761|Soil761.peg.796

445. MNXR102589_c
   CDP-1,2-didodecanoylglycerol + Glycerol 3-phosphate -> H+ + CMP + Phosphatidylglycerophosphate (didodecanoyl, n-C12:0)  (cytosol)

446. MNXR102590_c
   CDP-1,2-ditetradecanoylglycerol + Glycerol 3-phosphate -> H+ + CMP + Phosphatidylglycerophosphate (ditetradecanoyl, n-C14:0)  (cytosol)

447. MNXR102591_c
   CDP-1,2-ditetradec-7-enoylglycerol + Glycerol 3-phosphate -> H+ + CMP + Phosphatidylglycerophosphate (ditetradec-7-enoyl, n-C14:1)  (cytosol)

448. MNXR102592_c
   CDP-1,2-dihexadecanoylglycerol + Glycerol 3-phosphate -> H+ + CMP + Phosphatidylglycerophosphate (dihexadecanoyl, n-C16:0)  (cytosol)
   Genes: Soil761|Soil761.peg.4391 or Soil761|Soil761.peg.4460

449. MNXR99877_c
   Nicotinamide adenine dinucleotide phosphate + Glycerol 3-phosphate <-> H+ + Nicotinamide adenine dinucleotide phosphate - reduced + Dihydroxyacetone phosphate  (cytosol)
   Genes: Soil761|Soil761.peg.257

450. MNXR101551_c
   Dihydroxyacetone phosphate -> Methylglyoxal + Phosphate  (cytosol)
   Genes: Soil761|Soil761.peg.1836 (can also be spontaneous)

451. MNXR95788_c
   H+ + Methylglyoxal + Nicotinamide adenine dinucleotide phosphate - reduced -> Acetol + Nicotinamide adenine dinucleotide phosphate  (cytosol)
   Genes: Soil761|Soil761.peg.3103 or Soil761|Soil761.peg.3971 or Soil761|Soil761.peg.4541

452. MNXR95790_c
   H+ + Nicotinamide adenine dinucleotide - reduced + Acetol -> Nicotinamide adenine dinucleotide + (R)-Propane-1,2-diol  (cytosol)

453. MNXR95713_c
   H+ + Nicotinamide adenine dinucleotide - reduced + D-Lactaldehyde <-> Nicotinamide adenine dinucleotide + (R)-Propane-1,2-diol  (cytosol)

454. MNXR100354_c
   H2O + Methylglyoxal -> H+ + D-Lactate  (cytosol)
   Genes: Soil761|Soil761.peg.670

455. MNXR101010_c
   H+ + Methylglyoxal + Nicotinamide adenine dinucleotide phosphate - reduced -> L-Lactaldehyde + Nicotinamide adenine dinucleotide phosphate  (cytosol)
   Genes: Soil761|Soil761.peg.800 or Soil761|Soil761.peg.3548

456. MNXR101018_c
   H2O + L-Lactaldehyde + Nicotinamide adenine dinucleotide -> 2 H+ + Nicotinamide adenine dinucleotide - reduced + L-Lactate  (cytosol)
   Genes: Soil761|Soil761.peg.1686 or Soil761|Soil761.peg.204 or Soil761|Soil761.peg.2323 or Soil761|Soil761.peg.3562 or Soil761|Soil761.peg.4640

457. MNXR101273_c
   L-Lactate + Ubiquinone-8 -> Ubiquinol-8 + Pyruvate  (cytosol)
   Genes: Soil761|Soil761.peg.1972 or Soil761|Soil761.peg.2186

458. MNXR102515_c
   H+ + Coenzyme A + Pyruvate + Flavodoxin (oxidized) - obsolete -> CO2 + Acetyl-CoA + Flavodoxin (reduced) - obsolete  (cytosol)
   Genes: Soil761|Soil761.peg.3490 or (Soil761|Soil761.peg.3490 and Soil761|Soil761.peg.730)

459. MNXR100923_c
   19 H+ + Acetyl-CoA + 7 Malonyl-CoA + 13 Nicotinamide adenine dinucleotide phosphate - reduced -> 8 Coenzyme A + 7 CO2 + 6 H2O + 13 Nicotinamide adenine dinucleotide phosphate + Hexadecenoate (n-C16:1)  (cytosol)
   Genes: (Soil761|Soil761.peg.379 and Soil761|Soil761.peg.6) or (Soil761|Soil761.peg.379 and Soil761|Soil761.peg.3879 and Soil761|Soil761.peg.6) or (Soil761|Soil761.peg.379 and Soil761|Soil761.peg.3879 and Soil761|Soil761.peg.6 and Soil761|Soil761.peg.679)

460. MNXR100924_c
   20 H+ + Acetyl-CoA + 7 Malonyl-CoA + 14 Nicotinamide adenine dinucleotide phosphate - reduced -> Hexadecanoate (n-C16:0) + 8 Coenzyme A + 7 CO2 + 6 H2O + 14 Nicotinamide adenine dinucleotide phosphate  (cytosol)
   Genes: (Soil761|Soil761.peg.379 and Soil761|Soil761.peg.6) or (Soil761|Soil761.peg.3879 and Soil761|Soil761.peg.6) or (Soil761|Soil761.peg.379 and Soil761|Soil761.peg.3879 and Soil761|Soil761.peg.6 and Soil761|Soil761.peg.679)

461. MNXR104275_c
   Acetyl-CoA + L-Serine -> Coenzyme A + O-Acetyl-L-serine  (cytosol)
   Genes: Soil761|Soil761.peg.1030

462. MNXR95415_c
   Thiosulfate + O-Acetyl-L-serine <-> H+ + S-Sulfo-L-cysteine + Acetate  (cytosol)
   Genes: Soil761|Soil761.peg.2351 or Soil761|Soil761.peg.1029

463. MNXR104299_c
   S-Sulfo-L-cysteine + 2 Reduced glutathione -> H+ + Sulfite + Oxidized glutathione + L-Cysteine  (cytosol)

464. MNXR104649_c
   3 Sulfite + H2O + O2 -> sulfate + Hydrogen peroxide  (cytosol)
   Genes: Soil761|Soil761.peg.1918 or Soil761|Soil761.peg.4472 or Soil761|Soil761.peg.4554

465. MNXR104653_c
   8 H+ + 3 Sulfite + 12 Reduced ferredoxin -> 3 H2O + 12 Oxidized ferredoxin + hydrogen sulfide  (cytosol)
   Genes: Soil761|Soil761.peg.2293

466. MNXR110957_c
   O-Phospho-L-serine + hydrogen sulfide -> L-Cysteine + Phosphate  (cytosol)
   Genes: Soil761|Soil761.peg.2351 or Soil761|Soil761.peg.1029 or Soil761|Soil761.peg.383

467. MNXR103118_c
   D-4'-Phosphopantothenate + L-Cysteine + CTP -> H+ + CDP + N-((R)-4-Phosphopantothenoyl)-L-cysteine + Phosphate  (cytosol)
   Genes: Soil761|Soil761.peg.805

468. MNXR97047_c
   ATP + CMP <-> CDP + ADP  (cytosol)
   Genes: Soil761|Soil761.peg.3425 or Soil761|Soil761.peg.4222

469. MNXR104064_c
   CDP + Reduced thioredoxin -> Oxidized thioredoxin + H2O + DCDP  (cytosol)
   Genes: Soil761|Soil761.peg.1748 or Soil761|Soil761.peg.4332 or Soil761|Soil761.peg.937 or (Soil761|Soil761.peg.935 and Soil761|Soil761.peg.936)

470. MNXR101939_c
   ATP + DCDP -> DCTP + ADP  (cytosol)
   Genes: Soil761|Soil761.peg.977

471. MNXR97201_c
   H+ + H2O + DCTP -> Ammonium + DUTP  (cytosol)
   Genes: Soil761|Soil761.peg.1410

472. MNXR97822_c
   H2O + DUTP -> H+ + Diphosphate + DUMP  (cytosol)
   Genes: Soil761|Soil761.peg.2714

473. MNXR102028_c
   H2O + DUMP -> Deoxyuridine + Phosphate  (cytosol)
   Genes: Soil761|Soil761.peg.269 or Soil761|Soil761.peg.87

474. MNXR97817_c
   ATP + Deoxyuridine -> H+ + DUMP + ADP  (cytosol)
   Genes: Soil761|Soil761.peg.4316

475. MNXR104889_c
   5,10-Methylenetetrahydrofolate + DUMP -> DTMP + 7,8-Dihydrofolate  (cytosol)
   Genes: Soil761|Soil761.peg.3725

476. MNXR102035_c
   H2O + DTMP -> Thymidine + Phosphate  (cytosol)
   Genes: Soil761|Soil761.peg.269 or Soil761|Soil761.peg.87

477. MNXR104885_c
   ATP + Thymidine -> H+ + DTMP + ADP  (cytosol)
   Genes: Soil761|Soil761.peg.4316

478. MNXR97804_c
   DTMP + ATP -> DTDP + ADP  (cytosol)
   Genes: Soil761|Soil761.peg.3961

479. MNXR142368_c
   Nicotinamide adenine dinucleotide + TTP <-> H+ + DTDP + Nicotinamide adenine dinucleotide phosphate  (cytosol)
   Genes: Soil761|Soil761.peg.4202

480. MNXR141917_c
   DTDP + ATP <-> ADP + TTP  (cytosol)
   Genes: Soil761|Soil761.peg.977

481. MNXR141930_c
   D-Glucose 1-phosphate + TTP <-> Diphosphate + DTDPglucose  (cytosol)
   Genes: Soil761|Soil761.peg.431

482. MNXR101937_c
   DTDP + ATP -> DTTP + ADP  (cytosol)
   Genes: Soil761|Soil761.peg.977

483. MNXR99846_c
   H+ + DTTP + D-Glucose 1-phosphate -> Diphosphate + DTDPglucose  (cytosol)
   Genes: Soil761|Soil761.peg.431 or Soil761|Soil761.peg.446

484. MNXR97809_c
   H2O + DTTP -> H+ + Diphosphate + DTMP  (cytosol)
   Genes: Soil761|Soil761.peg.2598

485. MNXR140045_c
   H+ + DTTP + α-D-glucopyranose 1-phosphate -> Diphosphate + DTDPglucose  (cytosol)
   Genes: Soil761|Soil761.peg.431

486. MNXR97401_c
   H+ + 7,8-Dihydrofolate + Nicotinamide adenine dinucleotide phosphate - reduced <-> Nicotinamide adenine dinucleotide phosphate + 5,6,7,8-Tetrahydrofolate  (cytosol)
   Genes: Soil761|Soil761.peg.3507 or Soil761|Soil761.peg.3724

487. MNXR100068_c
   5,6,7,8-Tetrahydrofolate + S Aminomethyldihydrolipoylprotein CH6NS2X -> Ammonium + 5,10-Methylenetetrahydrofolate + Dihydrolipolprotein H2S2X  (cytosol)
   Genes: Soil761|Soil761.peg.4194

488. MNXR100069_c
   Nicotinamide adenine dinucleotide + Dihydrolipolprotein H2S2X -> H+ + Nicotinamide adenine dinucleotide - reduced + Lipoylprotein S2X  (cytosol)
   Genes: Soil761|Soil761.peg.2689 and Soil761|Soil761.peg.3993

489. MNXR100067_c
   H+ + Glycine + Lipoylprotein S2X -> CO2 + S Aminomethyldihydrolipoylprotein CH6NS2X  (cytosol)
   Genes: Soil761|Soil761.peg.4611

490. MNXR142211_c
   S Aminomethyldihydrolipoylprotein CH6NS2X + Tetrahydrofolate -> Ammonium + 5 10 Methylenetetrahydrofolate + Dihydrolipolprotein H2S2X  (cytosol)
   Genes: Soil761|Soil761.peg.4686 or (Soil761|Soil761.peg.4194 and Soil761|Soil761.peg.4229) or Soil761|Soil761.peg.4195

491. MNXR141868_c
   5-Methyltetrahydrofolate + Nicotinamide adenine dinucleotide phosphate <-> H+ + Nicotinamide adenine dinucleotide phosphate - reduced + 5 10 Methylenetetrahydrofolate  (cytosol)
   Genes: Soil761|Soil761.peg.947

492. MNXR141865_c
   Nicotinamide adenine dinucleotide phosphate + 5 10 Methylenetetrahydrofolate <-> 5,10-Methenyltetrahydrofolate + Nicotinamide adenine dinucleotide phosphate - reduced  (cytosol)
   Genes: Soil761|Soil761.peg.1247 or (Soil761|Soil761.peg.2566 and Soil761|Soil761.peg.1247) or Soil761|Soil761.peg.2566

493. MNXR101748_c
   H2O + 5,10-Methenyltetrahydrofolate <-> H+ + 10-Formyltetrahydrofolate  (cytosol)
   Genes: Soil761|Soil761.peg.1247 or Soil761|Soil761.peg.2566 or Soil761|Soil761.peg.3100 or Soil761|Soil761.peg.3506

494. MNXR139017_c
   H2O + 10-Formyltetrahydrofolate -> H+ + Formate + Tetrahydrofolate  (cytosol)
   Genes: Soil761|Soil761.peg.2564 or Soil761|Soil761.peg.1244 or Soil761|Soil761.peg.1342

495. MNXR138945_c
   H2O + Formamidopyrimidine nucleoside triphosphate <-> H+ + 2 5 Diaminopyrimidine nucleoside triphosphate + Formate  (cytosol)
   Genes: Soil761|Soil761.peg.3433

496. MNXR105383_c
   2 5 Diaminopyrimidine nucleoside triphosphate <-> 2 5 Diamino 6 5 triphosphoryl 3 4 trihydroxy 2 oxopentyl amino 4 oxopyrimidine  (cytosol)
   Genes: Soil761|Soil761.peg.3433

497. MNXR105370_c
   2 5 Diamino 6 5 triphosphoryl 3 4 trihydroxy 2 oxopentyl amino 4 oxopyrimidine -> H2O + 7 8 Dihydroneopterin 3 triphosphate  (cytosol)
   Genes: Soil761|Soil761.peg.3433

498. MNXR139295_c
   3 H2O + 7 8 Dihydroneopterin 3 triphosphate <-> Dihydroneopterin + 3 Phosphate  (cytosol)
   Genes: Soil761|Soil761.peg.2487

499. MNXR138235_c
   Dihydroneopterin -> 2 Amino 4 hydroxy 6 hydroxymethyl 7 8 dihydropteridine C7H9N5O2 + Glycolaldehyde  (cytosol)

500. MNXR138523_c
   2 Amino 4 hydroxy 6 hydroxymethyl 7 8 dihydropteridine C7H9N5O2 + ATP -> H+ + AMP + 2 Amino 4 hydroxy 6 hydroxymethyl 7 8 dihydropteridine diphosphate C7H8N5O8P2  (cytosol)

501. MNXR138353_c
   4-Aminobenzoate + 2 Amino 4 hydroxy 6 hydroxymethyl 7 8 dihydropteridine diphosphate C7H8N5O8P2 -> Diphosphate + Dihydropteroate  (cytosol)
   Genes: Soil761|Soil761.peg.3432

502. MNXR138234_c
   ATP + L-Glutamate + Dihydropteroate -> H+ + 7,8-Dihydrofolate + ADP + Phosphate  (cytosol)
   Genes: Soil761|Soil761.peg.3432 or Soil761|Soil761.peg.979

503. MNXR139012_c
   H+ + 7,8-Dihydrofolate + Nicotinamide adenine dinucleotide phosphate - reduced -> Nicotinamide adenine dinucleotide phosphate + Tetrahydrofolate  (cytosol)
   Genes: Soil761|Soil761.peg.611

504. MNXR141870_c
   H2O + 3-Methyl-2-oxobutanoate + 5 10 Methylenetetrahydrofolate <-> 2-Dehydropantoate + Tetrahydrofolate  (cytosol)
   Genes: Soil761|Soil761.peg.4278

505. MNXR139268_c
   10-Formyltetrahydrofolate + N1-(5-Phospho-D-ribosyl)glycinamide <-> H+ + N2-Formyl-N1-(5-phospho-D-ribosyl)glycinamide + Tetrahydrofolate  (cytosol)
   Genes: Soil761|Soil761.peg.2540

506. MNXR108904_c
   H2O + ATP + L-Glutamine + N2-Formyl-N1-(5-phospho-D-ribosyl)glycinamide -> H+ + 5 Phosphoribosylformylglycinamidine + ADP + L-Glutamate + Phosphate  (cytosol)
   Genes: Soil761|Soil761.peg.1592 and Soil761|Soil761.peg.1591 and Soil761|Soil761.peg.1593

507. MNXR108734_c
   5 Phosphoribosylformylglycinamidine + ATP <-> H+ + AIR + ADP + Phosphate  (cytosol)
   Genes: Soil761|Soil761.peg.1259

508. MNXR134814_c
   ATP + AIR + Bicarbonate -> H+ + 5-amino-1-(5-phospho-D-ribosyl)imidazole-4-carboxylate + ADP + Phosphate  (cytosol)
   Genes: Soil761|Soil761.peg.2639 and Soil761|Soil761.peg.2638

509. MNXR95646_c
   CO2 + 5-amino-1-(5-phospho-D-ribosyl)imidazole <-> H+ + 5-amino-1-(5-phospho-D-ribosyl)imidazole-4-carboxylate  (cytosol)
   Genes: Soil761|Soil761.peg.2638 or (Soil761|Soil761.peg.2638 and Soil761|Soil761.peg.2639) or (Soil761|Soil761.peg.2639 and Soil761|Soil761.peg.3987)

510. MNXR108987_c
   ATP + L-Aspartate + 5-amino-1-(5-phospho-D-ribosyl)imidazole-4-carboxylate -> H+ + (S)-2-[5-Amino-1-(5-phospho-D-ribosyl)imidazole-4-carboxamido]succinate + ADP + Phosphate  (cytosol)
   Genes: Soil761|Soil761.peg.1920

511. MNXR108966_c
   (S)-2-[5-Amino-1-(5-phospho-D-ribosyl)imidazole-4-carboxamido]succinate <-> 5-Amino-1-(5-Phospho-D-ribosyl)imidazole-4-carboxamide + Fumarate  (cytosol)
   Genes: Soil761|Soil761.peg.1859

512. MNXR95494_c
   SAICAR <-> H+ + 5-Amino-1-(5-Phospho-D-ribosyl)imidazole-4-carboxamide + Fumarate  (cytosol)
   Genes: Soil761|Soil761.peg.1859

513. MNXR95493_c
   N6-(1,2-Dicarboxyethyl)-AMP <-> AMP + Fumarate  (cytosol)
   Genes: Soil761|Soil761.peg.1859

514. MNXR138059_c
   N(omega)-(L-Arginino)succinate <-> L-Arginine + Fumarate  (cytosol)
   Genes: Soil761|Soil761.peg.4656

515. MNXR95948_c
   L Argininosuccinate <-> L-Arginine + Fumarate  (cytosol)
   Genes: Soil761|Soil761.peg.4656

516. MNXR96093_c
   L-Aspartate + Fumarate -> H+ + Succinate + Iminoaspartate  (cytosol)
   Genes: Soil761|Soil761.peg.305

517. MNXR104614_c
   4 H+ + Benzoate + Succinyl-CoA <-> Benzoyl-CoA + Succinate  (cytosol)
   Genes: Soil761|Soil761.peg.4313

518. MNXR104615_c
   4-Hydroxybenzoate + Succinyl-CoA <-> Succinate + 4 hydroxybenoyl CoA C28H36N7O18P3S  (cytosol)
   Genes: Soil761|Soil761.peg.4313

519. MNXR104635_c
   Coenzyme A + Succinate + ATP <-> ADP + Phosphate + Succinyl-CoA  (cytosol)
   Genes: Soil761|Soil761.peg.3888 and Soil761|Soil761.peg.3889

520. MNXR100741_c
   L-Homoserine + Succinyl-CoA -> Coenzyme A + O-Succinyl-L-homoserine  (cytosol)

521. MNXR104380_c
   L-Cysteine + O-Succinyl-L-homoserine -> H+ + Succinate + L-Cystathionine  (cytosol)
   Genes: Soil761|Soil761.peg.1391 and Soil761|Soil761.peg.2352

522. MNXR103130_c
   Protoporphyrinogen IX + 3 Fumarate <-> 3 Succinate + Protoporphyrin  (cytosol)
   Genes: Soil761|Soil761.peg.1908

523. MNXR99641_c
   Ubiquinone-8 + Succinate <-> Ubiquinol-8 + Fumarate  (cytosol)
   Genes: (Soil761|Soil761.peg.2580 and Soil761|Soil761.peg.2581 and Soil761|Soil761.peg.1488 and Soil761|Soil761.peg.2582) or (Soil761|Soil761.peg.2579 and Soil761|Soil761.peg.2580)

524. MNXR99637_c
   Menaquinol 8 + Fumarate -> Succinate + Menaquinone 8  (cytosol)
   Genes: (Soil761|Soil761.peg.2580 and Soil761|Soil761.peg.2581 and Soil761|Soil761.peg.2582) or (Soil761|Soil761.peg.2579 and Soil761|Soil761.peg.2580 and Soil761|Soil761.peg.2581 and Soil761|Soil761.peg.2582)

525. MNXR106517_c
   Succinyl-CoA + (S)-malate <-> (S)-malyl-CoA + Succinate  (cytosol)
   Genes: Soil761|Soil761.peg.3113

526. MNXR106887_c
   Coenzyme A + ATP + (S)-malate <-> (S)-malyl-CoA + ADP + Phosphate  (cytosol)
   Genes: Soil761|Soil761.peg.3888 or Soil761|Soil761.peg.3889

527. MNXR119044_c
   Succinate + an electron-transfer quinone -> Fumarate + an electron-transfer quinol  (cytosol)
   Genes: Soil761|Soil761.peg.2580

528. MNXR99639_c
   2-Demethylmenaquinol 8 + Fumarate -> 2-Demethylmenaquinone 8 + Succinate  (cytosol)
   Genes: (Soil761|Soil761.peg.2580 and Soil761|Soil761.peg.2581 and Soil761|Soil761.peg.2582) or (Soil761|Soil761.peg.2579 and Soil761|Soil761.peg.2580 and Soil761|Soil761.peg.2581 and Soil761|Soil761.peg.2582)

529. MNXR95823_c
   S-Adenosyl-L-methionine + 2-Demethylmenaquinone 8 -> H+ + S-Adenosyl-L-homocysteine + Menaquinone 8  (cytosol)
   Genes: Soil761|Soil761.peg.1894 or Soil761|Soil761.peg.4515

530. MNXR96092_c
   L-Aspartate + Menaquinone 8 -> H+ + Menaquinol 8 + Iminoaspartate  (cytosol)
   Genes: Soil761|Soil761.peg.305

531. MNXR103400_c
   Iminoaspartate + Dihydroxyacetone phosphate -> 2 H2O + Quinolinate + Phosphate  (cytosol)
   Genes: Soil761|Soil761.peg.306

532. MNXR101980_c
   2 H+ + Quinolinate + 5-Phospho-alpha-D-ribose 1-diphosphate -> Diphosphate + CO2 + Nicotinate D-ribonucleotide  (cytosol)
   Genes: Soil761|Soil761.peg.304

533. MNXR101978_c
   H+ + Nicotinate D-ribonucleotide + ATP -> Diphosphate + Deamino-NAD+  (cytosol)
   Genes: Soil761|Soil761.peg.967

534. MNXR101897_c
   Ammonium + ATP + Deamino-NAD+ -> H+ + Diphosphate + AMP + Nicotinamide adenine dinucleotide  (cytosol)
   Genes: Soil761|Soil761.peg.1616

535. MNXR97678_c
   H2O + ATP + Deamino-NAD+ + L-Glutamine -> H+ + Diphosphate + AMP + Nicotinamide adenine dinucleotide + 2 L-Glutamate  (cytosol)
   Genes: Soil761|Soil761.peg.1616

536. MNXR95904_c
   2-Oxoglutarate + 5-Aminopentanoate <-> 5-Oxopentanoate + L-Glutamate  (cytosol)

537. MNXR102248_c
   5-Oxopentanoate + H2O + Nicotinamide adenine dinucleotide -> 2 H+ + Nicotinamide adenine dinucleotide - reduced + Glutarate  (cytosol)
   Genes: Soil761|Soil761.peg.2905 or Soil761|Soil761.peg.343 or Soil761|Soil761.peg.3559

538. MNXR100212_c
   Glutarate + Coenzyme A + ATP -> Glutaryl-CoA + ADP + Phosphate  (cytosol)

539. MNXR100293_c
   H+ + Flavin adenine dinucleotide oxidized + Glutaryl-CoA -> CO2 + Crotonoyl-CoA + Flavin adenine dinucleotide reduced  (cytosol)
   Genes: Soil761|Soil761.peg.2356 or Soil761|Soil761.peg.4538

540. MNXR95305_c
   H+ + Nicotinamide adenine dinucleotide - reduced + Crotonoyl-CoA -> Butanoyl-CoA + Nicotinamide adenine dinucleotide  (cytosol)
   Genes: Soil761|Soil761.peg.4362 or Soil761|Soil761.peg.4560 or Soil761|Soil761.peg.714

541. MNXR99260_c
   H2O + Butanoyl-CoA + Flavin adenine dinucleotide oxidized + Nicotinamide adenine dinucleotide -> H+ + Nicotinamide adenine dinucleotide - reduced + Acetoacetyl-CoA + Flavin adenine dinucleotide reduced  (cytosol)
   Genes: Soil761|Soil761.peg.211

542. RXN-20155_c
   Acetyl-CoA + a [protein] S-acetyl-L-cysteine <-> Acetoacetyl-CoA + a [protein]-L-cysteine  (cytosol)
   Genes: Soil761|Soil761.peg.698 or Soil761|Soil761.peg.662

543. MNXR107256_c
   H+ + Acetoacetyl-CoA + Nicotinamide adenine dinucleotide phosphate - reduced -> R 3 Hydroxybutanoyl CoA + Nicotinamide adenine dinucleotide phosphate  (cytosol)
   Genes: Soil761|Soil761.peg.3333

544. MNXR108069_c
   (S)-3-Hydroxybutanoyl-CoA <-> R 3 Hydroxybutanoyl CoA  (cytosol)
   Genes: Soil761|Soil761.peg.2731 or Soil761|Soil761.peg.211

545. MNXR118585_c
   R 3 Hydroxybutanoyl CoA + H2O -> H+ + Coenzyme A + R 3 Hydroxybutanoate  (cytosol)
   Genes: Soil761|Soil761.peg.1002

546. MNXR96232_c
   R 3 Hydroxybutanoate + Nicotinamide adenine dinucleotide <-> H+ + Nicotinamide adenine dinucleotide - reduced + Acetoacetate  (cytosol)
   Genes: Soil761|Soil761.peg.1681 or Soil761|Soil761.peg.4528 or Soil761|Soil761.peg.3552

547. MNXR95136_c
   Coenzyme A + Acetoacetate + ATP -> Diphosphate + Acetoacetyl-CoA + AMP  (cytosol)
   Genes: Soil761|Soil761.peg.1945

548. MNXR95193_c
   Acetoacetate + Acetyl-CoA <-> Acetoacetyl-CoA + Acetate  (cytosol)
   Genes: Soil761|Soil761.peg.4360 or Soil761|Soil761.peg.1620 or Soil761|Soil761.peg.1618 or Soil761|Soil761.peg.1827

549. MNXR106951_c
   Acetoacetate + Butanoyl-CoA <-> Acetoacetyl-CoA + Butyrate  (cytosol)
   Genes: Soil761|Soil761.peg.4360 or Soil761|Soil761.peg.1620 or Soil761|Soil761.peg.1618 or Soil761|Soil761.peg.1827

550. MNXR100565_c
   H+ + Acetoacetyl-CoA + Nicotinamide adenine dinucleotide phosphate - reduced -> (S)-3-Hydroxybutanoyl-CoA + Nicotinamide adenine dinucleotide phosphate  (cytosol)
   Genes: Soil761|Soil761.peg.2048 or Soil761|Soil761.peg.3880 or Soil761|Soil761.peg.2731

551. MNXR97883_c
   (S)-3-Hydroxybutanoyl-CoA <-> H2O + Crotonoyl-CoA  (cytosol)
   Genes: Soil761|Soil761.peg.2047 or Soil761|Soil761.peg.211 or Soil761|Soil761.peg.2159 or Soil761|Soil761.peg.2731 or Soil761|Soil761.peg.3246

552. MNXR95302_c
   Crotonoyl-CoA + Flavin adenine dinucleotide reduced -> H+ + Butanoyl-CoA + Flavin adenine dinucleotide oxidized  (cytosol)
   Genes: Soil761|Soil761.peg.4362

553. MNXR109706_c
   H2O + Crotonoyl-CoA <-> 3-Hydroxybutanoyl-CoA  (cytosol)
   Genes: Soil761|Soil761.peg.3246 or Soil761|Soil761.peg.1629

554. MNXR109694_c
   3-Hydroxybutanoyl-CoA + Nicotinamide adenine dinucleotide phosphate <-> H+ + Acetoacetyl-CoA + Nicotinamide adenine dinucleotide phosphate - reduced  (cytosol)
   Genes: Soil761|Soil761.peg.2048 or Soil761|Soil761.peg.3880 or Soil761|Soil761.peg.2731

555. MNXR100541_c_3
   (S)-3-Hydroxybutanoyl-CoA + Nicotinamide adenine dinucleotide -> H+ + Nicotinamide adenine dinucleotide - reduced + Acetoacetyl-CoA  (cytosol)
   Genes: Soil761|Soil761.peg.211 or Soil761|Soil761.peg.2731 or Soil761|Soil761.peg.3241

556. MNXR139782_c
   O-Acetyl-L-serine + L-Homocysteine <-> H+ + Acetate + L-Cystathionine  (cytosol)
   Genes: Soil761|Soil761.peg.2351 or Soil761|Soil761.peg.1029

557. MNXR105307_c
   Acetate + ATP <-> Diphosphate + acetyl AMP  (cytosol)
   Genes: Soil761|Soil761.peg.1945 or Soil761|Soil761.peg.1169 or Soil761|Soil761.peg.2111

558. MNXR105304_c
   Coenzyme A + acetyl AMP <-> AMP + Acetyl-CoA  (cytosol)
   Genes: Soil761|Soil761.peg.1945 or Soil761|Soil761.peg.1169 or Soil761|Soil761.peg.2111

559. MNXR132738_c
   H2O + Acetyl-CoA + 3-Methyl-2-oxobutanoate -> H+ + Coenzyme A + 2 Isopropylmalate  (cytosol)
   Genes: Soil761|Soil761.peg.770

560. MNXR132709_c
   2 Isopropylmalate <-> 2-Isopropylmaleate + H2O  (cytosol)
   Genes: Soil761|Soil761.peg.260 or Soil761|Soil761.peg.261 or (Soil761|Soil761.peg.260 and Soil761|Soil761.peg.261)

561. MNXR100827_c
   3-Carboxy-2-hydroxy-4-methylpentanoate <-> 2-Isopropylmaleate + H2O  (cytosol)
   Genes: Soil761|Soil761.peg.260 and Soil761|Soil761.peg.261

562. MNXR141683_c
   3 Isopropylmalate <-> 2-Isopropylmaleate + H2O  (cytosol)
   Genes: Soil761|Soil761.peg.260 or Soil761|Soil761.peg.261 or (Soil761|Soil761.peg.261 and Soil761|Soil761.peg.260)

563. MNXR95220_c
   Acetyl-CoA + Carboxybiotin carboxyl carrier protein -> Malonyl-CoA + Holo carboxylase  (cytosol)
   Genes: Soil761|Soil761.peg.2704 or (Soil761|Soil761.peg.3457 and Soil761|Soil761.peg.3457) or Soil761|Soil761.peg.2704

564. MNXR99386_c
   3 H+ + Decanoate (n-C10:0) + Malonyl-CoA + 2 Nicotinamide adenine dinucleotide phosphate - reduced -> Coenzyme A + CO2 + Dodecanoate (n-C12:0) + H2O + 2 Nicotinamide adenine dinucleotide phosphate  (cytosol)
   Genes: Soil761|Soil761.peg.3713

565. MNXR106487_c
   Pyruvate + Malonyl-CoA <-> Acetyl-CoA + Oxaloacetate  (cytosol)
   Genes: Soil761|Soil761.peg.4235 or Soil761|Soil761.peg.2704

566. MNXR100736_c
   Acetyl-CoA + L-Homoserine -> Coenzyme A + O Acetyl L homoserine C6H11NO4  (cytosol)
   Genes: Soil761|Soil761.peg.4422

567. MNXR95622_c
   Thiosulfate + O Acetyl L homoserine C6H11NO4 + Reduced thioredoxin -> H+ + Sulfite + Homocysteine + Oxidized thioredoxin + Acetate  (cytosol)
   Genes: Soil761|Soil761.peg.4423 or Soil761|Soil761.peg.1391

568. MNXR113515_c
   Thiosulfate + 2 a menaquinol <-> 3 Sulfite + 2 a menaquinone + hydrogen sulfide  (cytosol)
   Genes: Soil761|Soil761.peg.2691 or Soil761|Soil761.peg.3284

569. MNXR96986_c
   L-Serine + hydrogen sulfide <-> H2O + L-Cysteine  (cytosol)
   Genes: Soil761|Soil761.peg.2351